AGORA2 Aeromonas veronii AER397: Pyrimidine catabolism
Organism: Aeromonas veronii AER397
17 reactions and 21 genes.

- 2-Deoxy-5-hydroxymethylcytidine-5-diphosphate + ATP <=> 2-Deoxy-5-hydroxymethylcytidine-5-triphosphate + ADP in the cytosol. ATP:2-deoxy-5-hydroxymethylcytidine-5-diphosphate phosphotransferase, encoded by ndk.
- 2-Deoxy-5-hydroxymethylcytidine-5-diphosphate + ADP <=> 2-Deoxy-5-hydroxymethylcytidine 5-phosphate + ATP in the cytosol. ATP:5-hydroxymethyldeoxycytidylate phosphotransferase, encoded by WP_026034998.1.
- cytosine + Water + proton => Ammonium + uracil in the cytosol. Cytosine Deaminase (EC 3.5.4.1), encoded by HMPREF1169_RS18795 or WP_005355869.1.
- hydrogenphosphate + Uridine <=> alpha-D-Ribose 1-phosphate + uracil in the cytosol. Pyrimidine-Nucleoside Phosphorylase (Uracil) (EC 2.4.2.2, 2.4.2.3), encoded by HMPREF1169_RS04960 or udp or WP_005353938.1.
- dCTP + 2 Water => dUMP + Ammonium + Diphosphate in the cytosol. dCTP aminohydrolase (dUMP-forming), encoded by WP_005333283.1 or HMPREF1169_RS07960.
- dUMP + Water => Deoxyuridine + hydrogenphosphate in the cytosol. 5-Nucleotidase (dUMP) (EC 3.1.3.5, 3.1.3.89), encoded by (HMPREF1169_RS13515 or HMPREF1169_RS09780 or HMPREF1169_RS02695) or HMPREF1169_RS14950.
- 5,6-dihydrouracil + Water => N-carbamoyl-beta-alaninate + proton in the cytosol. Dihydropyrimidinase (5, 6-Dihydrouracil) (EC 3.5.2.2), encoded by WP_005352266.1.
- 5,6-dihydrothymine + Water => 3-Ureidoisobutyrate + proton in the cytosol. Dihydropyrimidinase (Dihydrothymine) (EC 3.5.2.2), encoded by WP_005352266.1.
- dUTP + Water => dUMP + proton + Diphosphate in the cytosol. DUTP Diphosphatase (EC 3.6.1.-, 3.6.1.23, 3.6.1.9), encoded by (dut or HMPREF1169_RS19135) or (WP_005355537.1 or HMPREF1169_RS18035).
- 5-Methylcytosine + Water + proton => Ammonium + Thymine in the cytosol. 5-Methylcytosine aminohydrolase (EC 3.5.4.1), encoded by HMPREF1169_RS18795 or WP_005355869.1.
- hydrogenphosphate + Thymidine <=> 2-Deoxy-D-ribose 1-phosphate + Thymine in the cytosol. Thymidine Phosphorylase (EC 2.4.2.2, 2.4.2.4), encoded by WP_005348960.1 or HMPREF1169_RS01395.
- Water + UMP => hydrogenphosphate + Uridine in the cytosol. 5-Nucleotidase (UMP) (EC 3.1.3.5), encoded by HMPREF1169_RS13515 or HMPREF1169_RS02695 or HMPREF1169_RS09780.
- dCMP + Water => Deoxycytidine + hydrogenphosphate in the cytosol. 5-Nucleotidase (dCMP) (EC 3.1.3.5, 3.1.3.89), encoded by HMPREF1169_RS09780 or HMPREF1169_RS02695 or HMPREF1169_RS13515.
- Deoxycytidine + Water + proton => Deoxyuridine + Ammonium in the cytosol. Deoxycytidine Deaminase (EC 3.5.4.5), encoded by (HMPREF1169_RS07960 or WP_005333283.1) or HMPREF1169_RS06990.
- CMP + Water => Cytidine + hydrogenphosphate in the cytosol. 5-Nucleotidase (CMP) (EC 3.1.3.5, 3.1.3.91), encoded by HMPREF1169_RS13515 or HMPREF1169_RS09780 or HMPREF1169_RS02695.
- Cytidine + Water + proton => Ammonium + Uridine in the cytosol. Cytidine Deaminase (EC 3.5.4.5), encoded by (HMPREF1169_RS07960 or WP_005333283.1) or HMPREF1169_RS06990.
- dTMP + Water => hydrogenphosphate + Thymidine in the cytosol. 5-Nucleotidase (dTMP) (EC 3.1.3.35, 3.1.3.5, 3.1.3.89), encoded by HMPREF1169_RS13515 or HMPREF1169_RS02695 or HMPREF1169_RS09780.